Roseibacterium-elongatum (paromita98/RECONSTRUCTION-OF-GENOME-SCALE-METABOLIC-MODEL): glycogen biosynthesis I (from ADP-D-Glucose)
Organism: Roseicyclus elongatus
10 reactions and 5 genes.

reaction | equation | compartment | EC | gene rule | PMID
ATP:alpha-D-glucose-1-phosphate adenylyltransferase | ATP + Glucose-1-phosphate <=> PPi + ADPglucose | cytosol | 2.7.7.27 | NZ_CP004372_1_2124468_2125691 | -
glycogen synthase (ADPGlc) | ADPglucose + glycogen(n-1) => ADP + Glycogen | cytosol | 2.4.1.21 | NZ_CP004372_1_2125712_2127124 | -
1,4-alpha-glucan branching enzyme | Amylose <=> Glycogen | cytosol | 2.4.1.18 | NZ_CP004372_1_2135452_2133674 | -
alpha-D-Glucose 1-phosphate 1,6-phosphomutase | Glucose-1-phosphate <=> D-glucose-6-phosphate | cytosol | 5.4.2.2, 2.7.5.1 | NZ_CP004372_1_2192197_2190839 | -
D-Ribose 1,5-phosphomutase | Ribose 1-phosphate <=> ribose-5-phosphate | cytosol | 5.4.2.2, 2.7.5.1 | NZ_CP004372_1_2192197_2190839 or NZ_CP004372_1_3513180_3512005 | -
alpha-D-Hexose 1-phosphate 1,6-phosphomutase | alpha-D-Hexose 1-phosphate <=> alpha-D-Hexose 6-phosphate | cytosol | 5.4.2.2, 2.7.5.1 | NZ_CP004372_1_2192197_2190839 | -
1,4-alpha-glucan branching enzyme (glycogen -> bglycogen) | branching glycogen => Glycogen | cytosol | 2.4.1.18 | NZ_CP004372_1_2135452_2133674 | -
alpha-D-glucose 1,6-phosphomutase | Glucose-1-phosphate <=> beta-D-Glucose 6-phosphate | cytosol | 5.4.2.2, 2.7.5.1 | NZ_CP004372_1_2192197_2190839 | -
D-Ribose 1,5-phosphomutase | Ribose 1-phosphate <=> alpha-D-Ribose 5-phosphate | cytosol | 5.4.2.2, 2.7.5.1 | NZ_CP004372_1_2192197_2190839 or NZ_CP004372_1_3513180_3512005 | -
rxn90051_c0 | H2O + 4 ATP + 4 Glucose-1-phosphate => 4 PPi + 4 ADP + glycogen(n-1) | cytosol | 2.4.1.21 | NZ_CP004372_1_2125712_2127124 | -

Genes: NZ_CP004372_1_2124468_2125691, NZ_CP004372_1_2192197_2190839, NZ_CP004372_1_3513180_3512005, NZ_CP004372_1_2135452_2133674, NZ_CP004372_1_2125712_2127124